Path2Models BMID000000141533: Sulfur metabolism
Organism: Rickettsia canadensis (strain McKiel)
2 reactions and 1 gene.
The model assigns no subsystems; reactions are grouped by the KEGG pathway of their KEGG reaction, so a group may be only a fragment of its pathway. Arrows are two-way because the pipeline did not curate directions.

- H2O + 3'-phosphoadenosine-5'-phosphosulfate ⇌ adenosine 5'-phosphosulfate + phosphate in the intracellular. 3'-Phospho-5'-adenylyl sulfate 3'-phosphohydrolase (EC 3.1.3.7), encoded by A1E_04090.
- H(+) + 3'-phosphoadenosine-5'-phosphosulfate + ADP ⇌ adenosine 5'-phosphosulfate + ATP in the intracellular. ATP:adenylylsulfate 3'-phosphotransferase (EC 2.7.1.25), encoded by A1E_04090.